# Phenylalanine, tyrosine and tryptophan biosynthesis - Roseateles sp. L2-2
KEGG pathway rog00400
Organism: Roseateles sp. L2-2 (Prokaryotes > Bacteria > Betaproteobacteria > Roseateles)
Genes are placed on KEGG's reference pathway by orthology. The organism may not use every step.
Only part of this genome's gene assignments is listed here.
Class: Metabolism > Amino acid metabolism

## Shikimate pathway, phosphoenolpyruvate + erythrose-4P => chorismate (module M00022, complete in this genome)
1. Phosphoenolpyruvate + D-Erythrose 4-phosphate => 2-Dehydro-3-deoxy-D-arabino-heptonate 7-phosphate. Phosphoenolpyruvate + D-Erythrose 4-phosphate + H2O <=> 2-Dehydro-3-deoxy-D-arabino-heptonate 7-phosphate + Orthophosphate (R01826, EC 2.5.1.54). Catalysed by 3-deoxy-7-phosphoheptulonate synthase: ACQZ13_05395, ACQZ13_18235.
2. 2-Dehydro-3-deoxy-D-arabino-heptonate 7-phosphate => 3-Dehydroquinate. 2-Dehydro-3-deoxy-D-arabino-heptonate 7-phosphate <=> 3-Dehydroquinate + Orthophosphate (R03083, EC 4.2.3.4). Catalysed by 3-dehydroquinate synthase: aroB (ACQZ13_25875).
3. 3-Dehydroquinate <=> 3-Dehydroshikimate. 3-Dehydroquinate <=> 3-Dehydroshikimate + H2O (R03084, EC 4.2.1.10). Catalysed by 3-dehydroquinate dehydratase II: aroQ (ACQZ13_25535).
4. 3-Dehydroshikimate <=> Shikimate. Reaction R02413.
5. Shikimate => Shikimate 3-phosphate. Reaction R02412.
6. Shikimate 3-phosphate <=> 5-O-(1-Carboxyvinyl)-3-phosphoshikimate. Reaction R03460.
7. 5-O-(1-Carboxyvinyl)-3-phosphoshikimate => Chorismate. 5-O-(1-Carboxyvinyl)-3-phosphoshikimate <=> Chorismate + Orthophosphate (R01714, EC 4.2.3.5). Catalysed by chorismate synthase: aroC (ACQZ13_16050).

## Tryptophan biosynthesis, chorismate => tryptophan (module M00023, complete in this genome)
1. Chorismate => Anthranilate. Chorismate + Ammonia <=> Anthranilate + Pyruvate + H2O (R00985, EC 4.1.3.27). Catalysed by anthranilate synthase component I: trpE (ACQZ13_03080). Alternatively: Chorismate + L-Glutamine <=> Anthranilate + Pyruvate + L-Glutamate (R00986, EC 4.1.3.27). Catalysed by anthranilate synthase component I: trpE.
2. Anthranilate <=> N-(5-Phospho-D-ribosyl)anthranilate. Reaction R01073.
3. N-(5-Phospho-D-ribosyl)anthranilate <=> 1-(2-Carboxyphenylamino)-1-deoxy-D-ribulose 5-phosphate. Reaction R03509.
4. 1-(2-Carboxyphenylamino)-1-deoxy-D-ribulose 5-phosphate <=> Indoleglycerol phosphate. Reaction R03508.
5. Indoleglycerol phosphate <=> L-Tryptophan. L-Serine + Indoleglycerol phosphate <=> L-Tryptophan + D-Glyceraldehyde 3-phosphate + H2O (R02722, EC 4.2.1.20). Catalysed by tryptophan synthase alpha chain: trpA (ACQZ13_17360).

## Phenylalanine biosynthesis, chorismate => phenylpyruvate => phenylalanine (module M00024, complete in this genome)
1. Chorismate <=> Prephenate (R01715, EC 5.4.99.5). Catalysed by chorismate mutase / prephenate dehydratase: pheA (ACQZ13_11830).
2. Prephenate => Phenylpyruvate. Prephenate <=> Phenylpyruvate + H2O + CO2 (R01373, EC 4.2.1.51). Catalysed by chorismate mutase / prephenate dehydratase: pheA.
3. Phenylpyruvate <=> L-Phenylalanine. Reaction R00694.

## Further reactions
* L-Arogenate => L-Phenylalanine. L-Arogenate <=> L-Phenylalanine + H2O + CO2 (R00691, EC 4.2.1.51). Catalysed by chorismate mutase / prephenate dehydratase: pheA.
* Indoleglycerol phosphate <=> Indole. Indoleglycerol phosphate <=> Indole + D-Glyceraldehyde 3-phosphate (R02340, EC 4.2.1.20). Catalysed by tryptophan synthase alpha chain: trpA.
* Indole => L-Tryptophan. L-Serine + Indole <=> L-Tryptophan + H2O (R00674, EC 4.2.1.20). Catalysed by tryptophan synthase alpha chain: trpA.

## Modules complete in this genome
* Shikimate pathway, phosphoenolpyruvate + erythrose-4P => chorismate (M00022)
* Tryptophan biosynthesis, chorismate => tryptophan (M00023)
* Phenylalanine biosynthesis, chorismate => phenylpyruvate => phenylalanine (M00024)
